Organism: Saccharomyces cerevisiae S288C
Source: YMDB

Proteins
Probable 1-acyl-sn-glycerol-3-phosphate acyltransferase (SLC1, YDL052C, P33333); Glycerol-3-phosphate O-acyltransferase 1 (GPT1, YBL011W, P32784); Glycerol-3-phosphate O-acyltransferase 2 (GPT2, YKR067W, P36148); Lysophospholipid acyltransferase (ALE1, YOR175C, Q08548); CDP-diacylglycerol--glycerol-3-phosphate 3-phosphatidyltransferase (PGS1, YCL004W, P25578); Phosphatidate cytidylyltransferase (CDS1, YBR029C, P38221); Cardiolipin synthase (CRD1, YDL142C, Q07560); Lipase 5 (TGL5, YOR081C, Q12043); Lipase 4 (TGL4, YKR089C, P36165); Phosphatidylglycerophosphatase GEP4, mitochondrial (GEP4, YHR100C, P38812); Taz1p (N1NWI7); Cld1p (N1P9W4); Mitochondrial distribution and morphology protein 35 (MDM35, YKL053C-A, O60200); Mitochondrial distribution and morphology protein 10 (MDM10, YAL010C, P18409); Maintenance of mitochondrial morphology protein 1 (MMM1, YLL006W, P41800); Mitochondrial distribution and morphology protein 34 (MDM34, YGL219C, P53083); Phosphatidate cytidylyltransferase, mitochondrial (TAM41, YGR046W, P53230); Protein UPS1, mitochondrial (UPS1, YLR193C, Q05776); Lysophosphatidic acid:oleoyl-CoA acyltransferase 1 (LOA1, YPR139C, Q06508); Mitochondrial distribution and morphology protein 12 (MDM12, YOL009C, Q92328)

Metabolites
Coenzyme A; Glycerol 3-phosphate; Pyrophosphate; LPA(16:0/0:0); Cytidine triphosphate; Palmityl-CoA; Dihydroxyacetone phosphate; Cytidine monophosphate; NADPH; NADP; hexadec-2-enoyl-CoA; palmitoyl-CoA; hydron; water; phosphate; PA(16:0/16:1(9Z)); CL(14:0/14:1(11Z)/22:1(9Z)/22:1(11Z)); 1-MLCL(0:0/16:0/16:0/16:0); 2-MLCL(16:0/16:0/16:0/0:0); CDP-DG(14:0/14:1(11Z)); CDP-DG(16:0/16:0); PA(14:0/14:1(11Z)); PGP(16:0/16:0); PG(16:0/16:0); Glycerone phosphate

Reactions of these enzymes among the pathway's metabolites
1. CDP-DG(16:0/16:0) + Glycerol 3-phosphate => PGP(16:0/16:0) + hydron + Cytidine monophosphate; enzyme: CDP-diacylglycerol--glycerol-3-phosphate 3-phosphatidyltransferase (PGS1)
2. PGP(16:0/16:0) + water => phosphate + PG(16:0/16:0); enzyme: Phosphatidylglycerophosphatase GEP4, mitochondrial (GEP4)
3. PG(16:0/16:0) + CDP-DG(16:0/16:0) => Cytidine monophosphate + Hydrogen Ion + CL(14:0/14:1(11Z)/22:1(9Z)/22:1(11Z)); enzyme: Cardiolipin synthase (CRD1)
4. CL(14:0/14:1(11Z)/22:1(9Z)/22:1(11Z)) => 1-MLCL(0:0/16:0/16:0/16:0); enzyme: Cld1p (N1P9W4)
5. PA(14:0/14:1(11Z)) + Hydrogen Ion + Cytidine triphosphate => Pyrophosphate + CDP-DG(14:0/14:1(11Z)); enzyme: Phosphatidate cytidylyltransferase (CDS1), Phosphatidate cytidylyltransferase, mitochondrial (TAM41)
6. CDP-DG(14:0/14:1(11Z)) + Glycerol 3-phosphate => PGP(16:0/16:0) + Hydrogen Ion + Cytidine monophosphate; enzyme: CDP-diacylglycerol--glycerol-3-phosphate 3-phosphatidyltransferase (PGS1)
7. 2-MLCL(16:0/16:0/16:0/0:0) => CL(14:0/14:1(11Z)/22:1(9Z)/22:1(11Z)); enzyme: Taz1p (N1NWI7)

Pathway: Cardiolipin Biosynthesis CL(14:0/14:1(11Z)/22:1(9Z)/22:1(11Z)) (PW008469)